AGORA2 Helicobacter pylori Hp H 24c: Drug metabolism
Organism: Helicobacter pylori Hp H 24c
4 reactions and 2 genes.
Reactions are grouped by the subsystem they have in other AGORA2 strains.

1. Chloramphenicol Microbiota nitroreduction
   Chloramphenicol + H+ + NADPH ⇌ H2O + NADP+ + Nitrosochloramphenicol  (cytoplasm)
   Genes: 992095.3.713.peg or 992095.3.714.peg

2. Cytochrome Cbb3 oxidase (Ubiquinol), periplasmatic
   4 H+ [cytoplasm] + 0.5 O2 [cytoplasm] + Ubiquinol-8 [cytoplasm] → H2O [cytoplasm] + 4 H+ [periplasm] + Ubiquinone-8 [cytoplasm]

3. Clonazepam Microbiota nitroreduction
   Clonazepam + 3 H+ + 3 NADPH ⇌ 7-Aminoclonazepam + 2 H2O + 3 NADP+  (cytoplasm)
   Genes: 992095.3.713.peg or 992095.3.714.peg

4. Nitrazepam Microbiota nitroreduction
   3 H+ + 3 NADPH + Nitrazepam, Benzalin, Neozepam ⇌ 7-Amino Nitrozepam + 2 H2O + 3 NADP+  (cytoplasm)
   Genes: 992095.3.713.peg or 992095.3.714.peg